# Metabolic pathways - Pedobacter roseus (part 4 of 7)
KEGG pathway proe01100
Organism: Pedobacter roseus (Prokaryotes > Bacteria > Bacteroidota > Pedobacter)
Projected from a reference pathway through KEGG orthologs, so not all of it need apply to this organism.

[Glucuronate degradation, glucuronate => pyruvate + glyceraldehyde-3P (module M00061, partly present)]
3) D-Mannonate <=> 2-Dehydro-3-deoxy-D-gluconate. D-Mannonate <=> 2-Dehydro-3-deoxy-D-gluconate + H2O (R05606, EC 4.2.1.8). Catalysed by mannonate dehydratase: uxuA (H9L23_08425), uxuA (H9L23_12175).
4) 2-Dehydro-3-deoxy-D-gluconate <=> 2-Dehydro-3-deoxy-6-phospho-D-gluconate. Reaction R01541 (H9L23_21220), as in step 4 of module M00631.
5) 2-Dehydro-3-deoxy-6-phospho-D-gluconate <=> Pyruvate + D-Glyceraldehyde 3-phosphate. Reaction R05605 (H9L23_21215), as in step 5 of module M00631.

[Tyrosine degradation, tyrosine => homogentisate (module M00044, partly present)]
1) L-Tyrosine <=> 3-(4-Hydroxyphenyl)pyruvate. L-Tyrosine + 2-Oxoglutarate <=> 3-(4-Hydroxyphenyl)pyruvate + L-Glutamate (R00734, EC 2.6.1.1, 2.6.1.9). Catalysed by aspartate aminotransferase: H9L23_08740, H9L23_13640, H9L23_19695; histidinol-phosphate aminotransferase: hisC.
2) 3-(4-Hydroxyphenyl)pyruvate <=> Homogentisate. 3-(4-Hydroxyphenyl)pyruvate + Oxygen <=> Homogentisate + CO2 (R02521, EC 1.13.11.27). Catalysed by 4-hydroxyphenylpyruvate dioxygenase: hppD (H9L23_04060).
3) Homogentisate <=> 4-Maleylacetoacetate. Homogentisate + Oxygen <=> 4-Maleylacetoacetate (R02519, EC 1.13.11.5). Catalysed by homogentisate 1,2-dioxygenase: H9L23_04065.
4) 4-Maleylacetoacetate <=> 4-Fumarylacetoacetate. Reaction R03181. No gene is listed for this step.
5) 4-Fumarylacetoacetate <=> Acetoacetate + Fumarate. Acetoacetate + Fumarate <=> 4-Fumarylacetoacetate + H2O (R01364, EC 3.7.1.2). Catalysed by fumarylacetoacetate (FAA) hydrolase: H9L23_04075.

[Pantothenate biosynthesis, valine/L-aspartate => pantothenate (module M00119, partly present)]
1) L-Valine <=> 3-Methyl-2-oxobutanoic acid. Reaction R01214 (H9L23_15755, ilvE, H9L23_23640), as in step 5 of module M00019.
2) 3-Methyl-2-oxobutanoic acid <=> 2-Dehydropantoate. 5,10-Methylenetetrahydrofolate + 3-Methyl-2-oxobutanoic acid + H2O <=> Tetrahydrofolate + 2-Dehydropantoate (R01226, EC 2.1.2.11). Catalysed by 3-methyl-2-oxobutanoate hydroxymethyltransferase: panB (H9L23_16485).
3) 2-Dehydropantoate <=> (R)-Pantoate. Reaction R02472. No gene is listed for this step.
4) New starting compound: L-Aspartate <=> beta-Alanine. L-Aspartate <=> beta-Alanine + CO2 (R00489, EC 4.1.1.11). Catalysed by aspartate 1-decarboxylase: H9L23_23695.
5) (R)-Pantoate + beta-Alanine <=> Pantothenate. ATP + (R)-Pantoate + beta-Alanine <=> AMP + Diphosphate + Pantothenate (R02473, EC 6.3.2.1). Catalysed by pantoate--beta-alanine ligase: H9L23_23690.

[Molybdenum cofactor biosynthesis, GTP => molybdenum cofactor (module M00880, partly present)]
1) GTP <=> (8S)-3',8-Cyclo-7,8-dihydroguanosine 5'-triphosphate. GTP + S-Adenosyl-L-methionine + Reduced acceptor <=> (8S)-3',8-Cyclo-7,8-dihydroguanosine 5'-triphosphate + 5'-Deoxyadenosine + L-Methionine + Acceptor (R09394, EC 4.1.99.22). Catalysed by GTP 3',8-cyclase: moaA (H9L23_13770).
2) (8S)-3',8-Cyclo-7,8-dihydroguanosine 5'-triphosphate <=> Precursor Z. (8S)-3',8-Cyclo-7,8-dihydroguanosine 5'-triphosphate + H2O <=> Precursor Z + Diphosphate (R11372, EC 4.6.1.17). Catalysed by cyclic pyranopterin monophosphate synthase: H9L23_13805.
3) Precursor Z <=> Molybdopterin. Precursor Z + 2 Thiocarboxy-[sulfur-carrier protein] <=> Molybdopterin + 2 Sulfur-carrier protein (R09395, EC 2.8.1.12). Catalysed by molybdopterin synthase catalytic subunit: H9L23_13800.
4) Molybdopterin <=> Adenylated molybdopterin. Reaction R09726. No gene is listed for this step.
5) Adenylated molybdopterin <=> Molybdoenzyme molybdenum cofactor. Adenylated molybdopterin + Molybdate <=> Molybdoenzyme molybdenum cofactor + AMP + H2O (R09735, EC 2.10.1.1). Catalysed by molybdopterin molybdotransferase: H9L23_13775.

[UDP-MurNAc biosynthesis, Fru-6P => UDP-MurNAc (module M00995, partly present)]
1) D-Fructose 6-phosphate <=> D-Glucosamine 6-phosphate. L-Glutamine + D-Fructose 6-phosphate <=> L-Glutamate + D-Glucosamine 6-phosphate (R00768, EC 2.6.1.16). Catalysed by glutamine---fructose-6-phosphate transaminase (isomerizing): glmS (H9L23_09550), glmS (H9L23_20390).
2) D-Glucosamine 6-phosphate <=> alpha-D-Glucosamine 1-phosphate. Reaction R02060. No gene is listed for this step.
3) alpha-D-Glucosamine 1-phosphate <=> N-Acetyl-alpha-D-glucosamine 1-phosphate. Reaction R05332. No gene is listed for this step.
4) N-Acetyl-alpha-D-glucosamine 1-phosphate <=> UDP-N-acetyl-alpha-D-glucosamine. Reaction R00416. No gene is listed for this step.
5) UDP-N-acetyl-alpha-D-glucosamine <=> UDP-N-acetyl-3-(1-carboxyvinyl)-D-glucosamine. Phosphoenolpyruvate + UDP-N-acetyl-alpha-D-glucosamine <=> UDP-N-acetyl-3-(1-carboxyvinyl)-D-glucosamine + Orthophosphate (R00660, EC 2.5.1.7). Catalysed by UDP-N-acetylglucosamine 1-carboxyvinyltransferase: murA (H9L23_05295).
6) UDP-N-acetyl-3-(1-carboxyvinyl)-D-glucosamine <=> UDP-N-acetylmuramate. UDP-N-acetylmuramate + NAD+ <=> UDP-N-acetyl-3-(1-carboxyvinyl)-D-glucosamine + NADH + H+ (R03191, EC 1.3.1.98). Catalysed by UDP-N-acetylmuramate dehydrogenase: murB (H9L23_25250). Alternatively: UDP-N-acetylmuramate + NADP+ <=> UDP-N-acetyl-3-(1-carboxyvinyl)-D-glucosamine + NADPH + H+ (R03192, EC 1.3.1.98). Catalysed by UDP-N-acetylmuramate dehydrogenase: murB.

[Phenylalanine biosynthesis, chorismate => phenylpyruvate => phenylalanine (module M00024, partly present)]
1) Chorismate <=> Prephenate (R01715, EC 5.4.99.5). Catalysed by chorismate mutase: H9L23_13600.
2) Prephenate <=> Phenylpyruvate. Prephenate <=> Phenylpyruvate + H2O + CO2 (R01373, EC 4.2.1.51). Catalysed by prephenate dehydratase: H9L23_13595.
3) Phenylpyruvate <=> L-Phenylalanine. L-Phenylalanine + 2-Oxoglutarate <=> Phenylpyruvate + L-Glutamate (R00694, EC 2.6.1.1, 2.6.1.9). Catalysed by aspartate aminotransferase: H9L23_08740, H9L23_13640, H9L23_19695; histidinol-phosphate aminotransferase: hisC.

[Coenzyme M biosynthesis (module M00358, partly present)]
1) Phosphoenolpyruvate <=> (2R)-O-Phospho-3-sulfolactate. (2R)-O-Phospho-3-sulfolactate <=> Sulfite + Phosphoenolpyruvate (R07476, EC 4.4.1.19). Catalysed by phosphosulfolactate synthase: H9L23_21340.
2) (2R)-O-Phospho-3-sulfolactate <=> (2R)-3-Sulfolactate. (2R)-O-Phospho-3-sulfolactate + H2O <=> (2R)-3-Sulfolactate + Orthophosphate (R05789, EC 3.1.3.71). Catalysed by 2-phosphosulfolactate phosphatase: H9L23_25000.
3) (2R)-3-Sulfolactate <=> 3-Sulfopyruvate. (2R)-3-Sulfolactate + NAD+ <=> 3-Sulfopyruvate + NADH + H+ (R07136, EC 1.1.1.37). Catalysed by malate dehydrogenase: mdh.
4) 3-Sulfopyruvate <=> Sulfoacetaldehyde. Reaction R05774. No gene is listed for this step.
5) Sulfoacetaldehyde <=> Coenzyme M. Reaction R09153. No gene is listed for this step.

[Methionine degradation (module M00035, partly present)]
1) L-Methionine <=> S-Adenosyl-L-methionine. Orthophosphate + Diphosphate + S-Adenosyl-L-methionine <=> ATP + L-Methionine + H2O (R00177, EC 2.5.1.6). Catalysed by S-adenosylmethionine synthetase: H9L23_23350.
2) S-Adenosyl-L-methionine <=> S-Adenosyl-L-homocysteine. Reaction R04858. No gene is listed for this step.
3) S-Adenosyl-L-homocysteine <=> L-Homocysteine. S-Adenosyl-L-homocysteine + H2O <=> Adenosine + L-Homocysteine (R00192, EC 3.13.2.1). Catalysed by adenosylhomocysteinase: H9L23_26095.
4) L-Serine + L-Homocysteine <=> L-Cystathionine. Reaction R01290 (H9L23_05285), as in step 1 of module M00338.

[C1-unit interconversion, prokaryotes (module M00140, partly present)]
1) Tetrahydrofolate <=> 5,10-Methylenetetrahydrofolate. 5,10-Methylenetetrahydrofolate + Glycine + H2O <=> Tetrahydrofolate + L-Serine (R00945, EC 2.1.2.1). Catalysed by glycine hydroxymethyltransferase: H9L23_20395.
2) 5,10-Methylenetetrahydrofolate <=> 5,10-Methenyltetrahydrofolate. 5,10-Methylenetetrahydrofolate + NADP+ <=> 5,10-Methenyltetrahydrofolate + NADPH (R01220, EC 1.5.1.5). Catalysed by methylenetetrahydrofolate dehydrogenase (NADP+) / methenyltetrahydrofolate cyclohydrolase: H9L23_10020.
3) 5,10-Methenyltetrahydrofolate <=> 10-Formyltetrahydrofolate. 5,10-Methenyltetrahydrofolate + H2O <=> 10-Formyltetrahydrofolate + H+ (R01655, EC 3.5.4.9). Catalysed by methylenetetrahydrofolate dehydrogenase (NADP+) / methenyltetrahydrofolate cyclohydrolase: H9L23_10020.
4) 10-Formyltetrahydrofolate <=> Tetrahydrofolate. Reaction R00943. No gene is listed for this step.

[Histidine degradation, histidine => N-formiminoglutamate => glutamate (module M00045, partly present)]
1) L-Histidine <=> Urocanate. L-Histidine <=> Urocanate + Ammonia (R01168, EC 4.3.1.3). Catalysed by histidine ammonia-lyase: hutH (H9L23_23285).
2) Urocanate <=> 4-Imidazolone-5-propanoate. Reaction R02914. No gene is listed for this step.
3) 4-Imidazolone-5-propanoate <=> N-Formimino-L-glutamate. 4-Imidazolone-5-propanoate + H2O <=> N-Formimino-L-glutamate (R02288, EC 3.5.2.7). Catalysed by imidazolonepropionase: H9L23_22420.
4) N-Formimino-L-glutamate <=> N-Formyl-L-glutamate. Reaction R02286. No gene is listed for this step.
5) N-Formyl-L-glutamate <=> L-Glutamate. Reaction R00525. No gene is listed for this step.
  Alternative to steps 4-5: N-Formimino-L-glutamate <=> L-Glutamate. N-Formimino-L-glutamate + H2O <=> L-Glutamate + Formamide (R02285, EC 3.5.3.8). Catalysed by formiminoglutamase: H9L23_22425, H9L23_23615.

[C4-dicarboxylic acid cycle, phosphoenolpyruvate carboxykinase type (module M00170, partly present)]
1) Phosphoenolpyruvate <=> Oxaloacetate. Orthophosphate + Oxaloacetate <=> H2O + Phosphoenolpyruvate + CO2 (R00345, EC 4.1.1.31). Catalysed by phosphoenolpyruvate carboxylase: H9L23_22300.
2) Oxaloacetate <=> L-Aspartate. L-Aspartate + 2-Oxoglutarate <=> Oxaloacetate + L-Glutamate (R00355, EC 2.6.1.1). Catalysed by aspartate aminotransferase: H9L23_08740, H9L23_13640, H9L23_19695.
3) L-Aspartate <=> Oxaloacetate. Reaction R00355 (H9L23_08740, H9L23_13640, H9L23_19695), as in step 2 of module M00170.
4) Oxaloacetate <=> Phosphoenolpyruvate. Reaction R00341 (pckA), as in step 1 of module M00003.

[Propanoyl-CoA metabolism, propanoyl-CoA => succinyl-CoA (module M00741, partly present)]
1) Propanoyl-CoA <=> (S)-Methylmalonyl-CoA. ATP + Propanoyl-CoA + HCO3- <=> ADP + Orthophosphate + (S)-Methylmalonyl-CoA (R01859, EC 6.4.1.3). Catalysed by propionyl-CoA carboxylase beta subunit: H9L23_17955.
2) (S)-Methylmalonyl-CoA <=> (R)-Methylmalonyl-CoA. (R)-Methylmalonyl-CoA <=> (S)-Methylmalonyl-CoA (R02765, EC 5.1.99.1). Catalysed by methylmalonyl-CoA/ethylmalonyl-CoA epimerase: mce (H9L23_13035).
3) (R)-Methylmalonyl-CoA <=> Succinyl-CoA (R00833, EC 5.4.99.2). Catalysed by methylmalonyl-CoA mutase, N-terminal domain: H9L23_00045; methylmalonyl-CoA mutase, C-terminal domain: H9L23_21065.

[Isoleucine biosynthesis, pyruvate => 2-oxobutanoate (module M00535, partly present)]
1) Pyruvate <=> (R)-2-Methylmalate. Reaction R07399. No gene is listed for this step.
2) (R)-2-Methylmalate <=> 2-Methylmaleate. (R)-2-Methylmalate <=> 2-Methylmaleate + H2O (R03896, EC 4.2.1.35). Catalysed by 3-isopropylmalate/(R)-2-methylmalate dehydratase large subunit: leuC; 3-isopropylmalate/(R)-2-methylmalate dehydratase small subunit: leuD.
3) 2-Methylmaleate <=> D-erythro-3-Methylmalate. 2-Methylmaleate + H2O <=> D-erythro-3-Methylmalate (R03898, EC 4.2.1.35). Catalysed by 3-isopropylmalate/(R)-2-methylmalate dehydratase large subunit: leuC; 3-isopropylmalate/(R)-2-methylmalate dehydratase small subunit: leuD.
4) D-erythro-3-Methylmalate <=> 2-Oxobutanoate. 2-Oxobutanoate + CO2 + NADH + H+ <=> D-erythro-3-Methylmalate + NAD+ (R00994, EC 1.1.1.85). Catalysed by 3-isopropylmalate dehydrogenase: leuB.

[Hydroxyproline degradation, trans-4-hydroxy-L-proline => 2-oxoglutarate (module M00948, partly present)]
1) Hydroxyproline <=> cis-4-Hydroxy-D-proline (R03296, EC 5.1.1.8). Catalysed by 4-hydroxyproline epimerase: H9L23_06905.
2) cis-4-Hydroxy-D-proline <=> 1-Pyrroline-4-hydroxy-2-carboxylate. Reaction R11428. No gene is listed for this step.
3) 1-Pyrroline-4-hydroxy-2-carboxylate <=> 2,5-Dioxopentanoate. 1-Pyrroline-4-hydroxy-2-carboxylate + H2O <=> 2,5-Dioxopentanoate + Ammonia (R02280, EC 3.5.4.22). Catalysed by 1-pyrroline-4-hydroxy-2-carboxylate deaminase: H9L23_06895.
4) 2,5-Dioxopentanoate <=> 2-Oxoglutarate. 2,5-Dioxopentanoate + NADP+ + H2O <=> 2-Oxoglutarate + NADPH + H+ (R00264, EC 1.2.1.3). Catalysed by aldehyde dehydrogenase (NAD+): H9L23_22335.

[Thiamine salvage pathway, HMP/HET => TMP (module M00899, partly present)]
1) 5-(2-Hydroxyethyl)-4-methylthiazole <=> 4-Methyl-5-(2-phosphooxyethyl)thiazole. Reaction R04448. No gene is listed for this step.
2) New starting compound: 4-Amino-5-hydroxymethyl-2-methylpyrimidine <=> 4-Amino-2-methyl-5-(phosphooxymethyl)pyrimidine. ATP + 4-Amino-5-hydroxymethyl-2-methylpyrimidine <=> ADP + 4-Amino-2-methyl-5-(phosphooxymethyl)pyrimidine (R03471, EC 2.7.1.49). Catalysed by hydroxymethylpyrimidine/phosphomethylpyrimidine kinase: thiD.
3) 4-Amino-2-methyl-5-(phosphooxymethyl)pyrimidine <=> 4-Amino-5-hydroxymethyl-2-methylpyrimidine diphosphate. Reaction R04509 (thiD), as in step 7 of module M00127.
4) 4-Amino-5-hydroxymethyl-2-methylpyrimidine diphosphate + 4-Methyl-5-(2-phosphooxyethyl)thiazole <=> Thiamin monophosphate. 4-Amino-5-hydroxymethyl-2-methylpyrimidine diphosphate + 4-Methyl-5-(2-phosphooxyethyl)thiazole <=> Diphosphate + Thiamin monophosphate (R03223, EC 2.5.1.3). Catalysed by thiamine-phosphate pyrophosphorylase: H9L23_20910, H9L23_20915, H9L23_21025.

[Serine biosynthesis, glycerate-3P => serine (module M00020, partly present)]
1) 3-Phospho-D-glycerate <=> 3-Phosphonooxypyruvate. 3-Phospho-D-glycerate + NAD+ <=> 3-Phosphonooxypyruvate + NADH + H+ (R01513, EC 1.1.1.95). Catalysed by D-3-phosphoglycerate dehydrogenase / 2-oxoglutarate reductase: H9L23_11045, H9L23_20275, H9L23_23625, H9L23_24185.
2) 3-Phosphonooxypyruvate <=> O-Phospho-L-serine. O-Phospho-L-serine + 2-Oxoglutarate <=> 3-Phosphonooxypyruvate + L-Glutamate (R04173, EC 2.6.1.52). Catalysed by phosphoserine aminotransferase: serC (H9L23_04885), serC (H9L23_11050).
3) O-Phospho-L-serine <=> L-Serine. Reaction R00582. No gene is listed for this step.

[Assimilatory nitrate reduction, nitrate => ammonia (module M00531, partly present)]
1) Nitrate <=> Nitrite. Nitrite + H2O + 2 Oxidized ferredoxin <=> Nitrate + 2 Reduced ferredoxin (R00791, EC 1.7.7.2). Catalysed by ferredoxin-nitrate reductase: H9L23_06240.
2) Nitrite <=> Ammonia. Ammonia + 3 NAD+ + 2 H2O <=> Nitrite + 3 NADH + 3 H+ (R00787, EC 1.7.1.15). Catalysed by nitrite reductase (NADH) large subunit: nirB (H9L23_06220); nitrite reductase (NADH) small subunit: nirD (H9L23_06225).

[CDP-Abe biosynthesis, Glc-1P => CDP-Abe (module M01030, partly present)]
1) D-Glucose 1-phosphate <=> CDP-glucose. CTP + D-Glucose 1-phosphate <=> Diphosphate + CDP-glucose (R00956, EC 2.7.7.33). Catalysed by glucose-1-phosphate cytidylyltransferase: rfbF (H9L23_20490).
2) CDP-glucose <=> CDP-4-dehydro-6-deoxy-D-glucose. CDP-glucose <=> CDP-4-dehydro-6-deoxy-D-glucose + H2O (R02426, EC 4.2.1.45). Catalysed by CDP-glucose 4,6-dehydratase: rfbG (H9L23_20485).
3) CDP-4-dehydro-6-deoxy-D-glucose <=> CDP-4-dehydro-3,6-dideoxy-D-glucose. Reaction R03391 or R03392. No gene is listed for this step.
4) CDP-4-dehydro-3,6-dideoxy-D-glucose <=> CDP-abequose. Reaction R08711. No gene is listed for this step.

[Zeaxanthin biosynthesis, lycopene => beta-carotene => zeaxanthin (module M01045, partly present)]
1) Lycopene <=> gamma-Carotene. Reaction R05341. No gene is listed for this step.
2) gamma-Carotene <=> beta-Carotene. Reaction R03824. No gene is listed for this step.
3) beta-Carotene => beta-Cryptoxanthin. beta-Carotene + 2 Reduced ferredoxin + H+ + Oxygen <=> beta-Cryptoxanthin + 2 Oxidized ferredoxin + H2O (R07558, EC 1.14.15.24). Catalysed by beta-carotene 3-hydroxylase: H9L23_25235.
4) beta-Cryptoxanthin => Zeaxanthin. beta-Cryptoxanthin + 2 Reduced ferredoxin + H+ + Oxygen <=> Zeaxanthin + 2 Oxidized ferredoxin + H2O (R07559, EC 1.14.15.24). Catalysed by beta-carotene 3-hydroxylase: H9L23_25235.

[Further reactions]
  (S)-3-Hydroxyhexadecanoyl-CoA <=> 3-Oxopalmitoyl-CoA. (S)-3-Hydroxyhexadecanoyl-CoA + NAD+ <=> 3-Oxopalmitoyl-CoA + NADH + H+ (R04737, EC 1.1.1.35). Catalysed by 3-hydroxyacyl-CoA dehydrogenase: H9L23_18855.
  3-Oxopalmitoyl-CoA <=> Tetradecanoyl-CoA + Acetyl-CoA. Tetradecanoyl-CoA + Acetyl-CoA <=> CoA + 3-Oxopalmitoyl-CoA (R03991, EC 2.3.1.16). Catalysed by acetyl-CoA acyltransferase: H9L23_18850.
  (S)-3-Hydroxytetradecanoyl-CoA <=> 3-Oxotetradecanoyl-CoA. (S)-3-Hydroxytetradecanoyl-CoA + NAD+ <=> 3-Oxotetradecanoyl-CoA + NADH (R04739, EC 1.1.1.35). Catalysed by 3-hydroxyacyl-CoA dehydrogenase: H9L23_18855.
  3-Oxotetradecanoyl-CoA <=> Lauroyl-CoA + Acetyl-CoA. Lauroyl-CoA + Acetyl-CoA <=> CoA + 3-Oxotetradecanoyl-CoA (R03858, EC 2.3.1.16). Catalysed by acetyl-CoA acyltransferase: H9L23_18850.
  (S)-3-Hydroxydodecanoyl-CoA <=> 3-Oxododecanoyl-CoA. (S)-3-Hydroxydodecanoyl-CoA + NAD+ <=> 3-Oxododecanoyl-CoA + NADH + H+ (R04741, EC 1.1.1.35). Catalysed by 3-hydroxyacyl-CoA dehydrogenase: H9L23_18855.
  3-Oxododecanoyl-CoA <=> Decanoyl-CoA + Acetyl-CoA. Decanoyl-CoA + Acetyl-CoA <=> CoA + 3-Oxododecanoyl-CoA (R04742, EC 2.3.1.16). Catalysed by acetyl-CoA acyltransferase: H9L23_18850.
  (S)-Hydroxydecanoyl-CoA <=> 3-Oxodecanoyl-CoA. (S)-Hydroxydecanoyl-CoA + NAD+ <=> 3-Oxodecanoyl-CoA + NADH + H+ (R04743, EC 1.1.1.35). Catalysed by 3-hydroxyacyl-CoA dehydrogenase: H9L23_18855.
  3-Oxodecanoyl-CoA <=> Octanoyl-CoA + Acetyl-CoA. Octanoyl-CoA + Acetyl-CoA <=> CoA + 3-Oxodecanoyl-CoA (R03778, EC 2.3.1.16). Catalysed by acetyl-CoA acyltransferase: H9L23_18850.
  (S)-3-Hydroxyoctanoyl-CoA <=> 3-Oxooctanoyl-CoA. (S)-3-Hydroxyoctanoyl-CoA + NAD+ <=> 3-Oxooctanoyl-CoA + NADH + H+ (R04745, EC 1.1.1.35). Catalysed by 3-hydroxyacyl-CoA dehydrogenase: H9L23_18855.
  3-Oxooctanoyl-CoA <=> Hexanoyl-CoA + Acetyl-CoA. Hexanoyl-CoA + Acetyl-CoA <=> CoA + 3-Oxooctanoyl-CoA (R04747, EC 2.3.1.16). Catalysed by acetyl-CoA acyltransferase: H9L23_18850.
  (S)-Hydroxyhexanoyl-CoA <=> 3-Oxohexanoyl-CoA. (S)-Hydroxyhexanoyl-CoA + NAD+ <=> 3-Oxohexanoyl-CoA + NADH + H+ (R04748, EC 1.1.1.35). Catalysed by 3-hydroxyacyl-CoA dehydrogenase: H9L23_18855.
  3-Oxohexanoyl-CoA <=> Butanoyl-CoA + Acetyl-CoA. Acetyl-CoA + Butanoyl-CoA <=> CoA + 3-Oxohexanoyl-CoA (R01177, EC 2.3.1.16, 2.3.1.9). Catalysed by acetyl-CoA C-acetyltransferase: H9L23_07495; acetyl-CoA acyltransferase: H9L23_18850.
  Crotonoyl-CoA <=> (S)-3-Hydroxybutanoyl-CoA. (S)-3-Hydroxybutanoyl-CoA <=> Crotonoyl-CoA + H2O (R03026, EC 4.2.1.150). Catalysed by short-chain-enoyl-CoA hydratase: H9L23_21070.
  (S)-3-Hydroxybutanoyl-CoA <=> Acetoacetyl-CoA. (S)-3-Hydroxybutanoyl-CoA + NAD+ <=> Acetoacetyl-CoA + NADH + H+ (R01975, EC 1.1.1.35). Catalysed by 3-hydroxyacyl-CoA dehydrogenase: H9L23_18855.
  Acetoacetyl-CoA <=> Acetyl-CoA. 2 Acetyl-CoA <=> CoA + Acetoacetyl-CoA (R00238, EC 2.3.1.16, 2.3.1.9). Catalysed by acetyl-CoA C-acetyltransferase: H9L23_07495; acetyl-CoA acyltransferase: H9L23_18850.
  3-Oxopropanoate <=> 3-Hydroxypropanoate. 3-Hydroxypropanoate + NADP+ <=> 3-Oxopropanoate + NADPH + H+ (R09289, EC 1.1.1.-). Catalysed by 3-hydroxy acid dehydrogenase / malonic semialdehyde reductase: H9L23_16300.
  3-Oxo-OPC8-CoA <=> OPC6-CoA. OPC6-CoA + Acetyl-CoA <=> CoA + 3-Oxo-OPC8-CoA (R07891, EC 2.3.1.16). Catalysed by acetyl-CoA acyltransferase: H9L23_18850.
  3-Oxo-OPC6-CoA <=> OPC4-CoA. OPC4-CoA + Acetyl-CoA <=> CoA + 3-Oxo-OPC6-CoA (R07895, EC 2.3.1.16). Catalysed by acetyl-CoA acyltransferase: H9L23_18850.
  3-Oxo-OPC4-CoA <=> (+)-7-Isojasmonic acid CoA. (+)-7-Isojasmonic acid CoA + Acetyl-CoA <=> CoA + 3-Oxo-OPC4-CoA (R07899, EC 2.3.1.16). Catalysed by acetyl-CoA acyltransferase: H9L23_18850.
  (2S)-Ethylmalonyl-CoA <=> (2R)-Ethylmalonyl-CoA (R09979, EC 5.1.99.1). Catalysed by methylmalonyl-CoA/ethylmalonyl-CoA epimerase: mce.
  2-Oxoglutarate <=> L-Glutamate. L-Glutamate + NADP+ + H2O <=> 2-Oxoglutarate + Ammonia + NADPH + H+ (R00248, EC 1.4.1.13, 1.4.1.3). Catalysed by glutamate dehydrogenase (NAD(P)+): H9L23_04345; glutamate synthase (NADPH) large chain: gltB (H9L23_10515); glutamate synthase (NADPH) small chain: H9L23_10520.
  D-Erythrose 4-phosphate + Glycerone phosphate <=> Sedoheptulose 1,7-bisphosphate. Sedoheptulose 1,7-bisphosphate <=> Glycerone phosphate + D-Erythrose 4-phosphate (R01829, EC 4.1.2.13). Catalysed by fructose-bisphosphate aldolase, class II: fbaA.
  Uroporphyrinogen III <=> Precorrin 2. 2 S-Adenosyl-L-methionine + Uroporphyrinogen III <=> 2 S-Adenosyl-L-homocysteine + Precorrin 2 (R03194, EC 2.1.1.107). Catalysed by uroporphyrin-III C-methyltransferase: cobA (H9L23_05035), cobA (H9L23_05065), cobA (H9L23_06215).
  trans-Anhydromevalonate 5-phosphate <=> Isopentenyl phosphate. trans-Anhydromevalonate 5-phosphate <=> Isopentenyl phosphate + CO2 (R12895, EC 4.1.1.126). Catalysed by flavin prenyltransferase: H9L23_07215.
  5-Oxopentanoate <=> Glutarate. 5-Oxopentanoate + NAD+ + H2O <=> Glutarate + NADH + H+ (R02401, EC 1.2.1.20). Catalysed by succinate-semialdehyde dehydrogenase / glutarate-semialdehyde dehydrogenase: H9L23_08235.
  Glutaryl-CoA <=> Crotonoyl-CoA. Glutaryl-CoA + Electron-transferring flavoprotein <=> Crotonoyl-CoA + Reduced electron-transferring flavoprotein + CO2 (R02488, EC 1.3.8.6). Catalysed by glutaryl-CoA dehydrogenase: H9L23_09060, H9L23_15570.
  1,4-Dihydroxy-2-naphthoyl-CoA <=> 1,4-Dihydroxy-2-naphthoate. 1,4-Dihydroxy-2-naphthoyl-CoA + H2O <=> 1,4-Dihydroxy-2-naphthoate + CoA (R07262, EC 3.1.2.28). Catalysed by 1,4-dihydroxy-2-naphthoyl-CoA hydrolase: H9L23_22575.
  L-2-Aminoadipate 6-semialdehyde <=> L-2-Aminoadipate (R13037). Catalysed by L-aminoadipate-semialdehyde dehydrogenase: H9L23_21300.
  Hydroxypyruvate <=> D-Glycerate. D-Glycerate + NAD+ <=> Hydroxypyruvate + NADH + H+ (R01388, EC 1.1.1.26). Catalysed by glyoxylate reductase: H9L23_18570.
  Uridine <=> alpha-D-Ribose 1-phosphate. Uridine + Orthophosphate <=> Uracil + alpha-D-Ribose 1-phosphate (R01876, EC 2.4.2.2, 2.4.2.3). Catalysed by uridine phosphorylase: H9L23_09680; purine/pyrimidine-nucleoside phosphorylase: H9L23_12925.
  Demethylmenaquinol <=> Menaquinol. Demethylmenaquinol + S-Adenosyl-L-methionine <=> Menaquinol + S-Adenosyl-L-homocysteine (R09736, EC 2.1.1.163). Catalysed by demethylmenaquinone methyltransferase / 2-methoxy-6-polyprenyl-1,4-benzoquinol methylase: ubiE (H9L23_16310).
  4-Hydroxybenzoate + all-trans-Polyprenyl diphosphate <=> 4-Hydroxy-3-polyprenylbenzoate. all-trans-Polyprenyl diphosphate + 4-Hydroxybenzoate <=> 4-Hydroxy-3-polyprenylbenzoate + Diphosphate (R05000, EC 2.5.1.39). Catalysed by 4-hydroxybenzoate polyprenyltransferase: H9L23_16320.
  4-Hydroxy-3-polyprenylbenzoate <=> 2-Polyprenylphenol. 2-Polyprenylphenol + CO2 <=> 4-Hydroxy-3-polyprenylbenzoate (R04985, EC 4.1.1.98). Catalysed by 4-hydroxy-3-polyprenylbenzoate decarboxylase: H9L23_07345; flavin prenyltransferase: H9L23_07215.
  2-Methoxy-6-all-trans-polyprenyl-1,4-benzoquinol <=> 5-Methoxy-2-methyl-3-(all-trans-polyprenyl)benzene-1,4-diol. S-Adenosyl-L-methionine + 2-Methoxy-6-all-trans-polyprenyl-1,4-benzoquinol <=> S-Adenosyl-L-homocysteine + 5-Methoxy-2-methyl-3-(all-trans-polyprenyl)benzene-1,4-diol (R09737, EC 2.1.1.201). Catalysed by demethylmenaquinone methyltransferase / 2-methoxy-6-polyprenyl-1,4-benzoquinol methylase: ubiE.
  beta-D-Glucuronoside <=> D-Glucuronate. H2O + beta-D-Glucuronoside <=> D-Glucuronate + Alcohol (R01478, EC 3.2.1.31). Catalysed by beta-glucuronidase: H9L23_08380.
  D-Xylulose <=> D-Xylulose 5-phosphate. ATP + D-Xylulose <=> ADP + D-Xylulose 5-phosphate (R01639, EC 2.7.1.17). Catalysed by xylulokinase: H9L23_21380.
  Cob(II)yrinate a,c diamide <=> Adenosyl cobyrinate a,c diamide. 2 ATP + 2 Cob(II)yrinate a,c diamide + [Reduced NADPH---hemoprotein reductase] <=> 2 Triphosphate + 2 Adenosyl cobyrinate a,c diamide + [Oxidized NADPH---hemoprotein reductase] (R12184, EC 2.5.1.17). Catalysed by cob(I)alamin adenosyltransferase: H9L23_08600.
  (GlcA)2 (GlcNAc)2 (S)2 <=> (GlcA)2 (GlcNAc)1 (S)2. G13038 + H2O <=> G13039 + N-Acetyl-D-glucosamine (R07816, EC 3.2.1.50). Catalysed by alpha-N-acetylglucosaminidase: H9L23_12230, H9L23_17030.
  (GlcA)2 (GlcNAc)1 (S)1 <=> (GlcA)1 (GlcNAc)1 (S)1. G13040 + H2O <=> G09660 + D-Glucuronate (R07818, EC 3.2.1.31). Catalysed by beta-glucuronidase: H9L23_08380.
  Phenylacetyl-CoA <=> 2-(1,2-Epoxy-1,2-dihydrophenyl)acetyl-CoA. Phenylacetyl-CoA + Oxygen + NADPH + H+ <=> 2-(1,2-Epoxy-1,2-dihydrophenyl)acetyl-CoA + H2O + NADP+ (R09838, EC 1.14.13.149). Catalysed by ring-1,2-phenylacetyl-CoA epoxidase subunit PaaE: H9L23_26005.
  (3S)-3-Hydroxyadipyl-CoA <=> 3-Oxoadipyl-CoA. (3S)-3-Hydroxyadipyl-CoA + NAD+ <=> 3-Oxoadipyl-CoA + NADH + H+ (R06941, EC 1.1.1.157). Catalysed by 3-hydroxybutyryl-CoA dehydrogenase: H9L23_11390.
  3-Oxoadipyl-CoA <=> Succinyl-CoA. Succinyl-CoA + Acetyl-CoA <=> CoA + 3-Oxoadipyl-CoA (R00829, EC 2.3.1.16). Catalysed by acetyl-CoA acyltransferase: H9L23_18850.
  3,4-Dihydroxy-L-phenylalanine <=> 4,5-seco-Dopa. 3,4-Dihydroxy-L-phenylalanine + Oxygen <=> 4,5-seco-Dopa (R08836, EC 1.13.11.-). Catalysed by 4,5-DOPA dioxygenase extradiol: ygiD (H9L23_22365).
  Coproporphyrin III <=> Fe-coproporphyrin III. Fe-coproporphyrin III + 2 H+ <=> Coproporphyrin III + Fe2+ (R11329, EC 4.99.1.9). Catalysed by protoporphyrin/coproporphyrin ferrochelatase: hemH.
  Coenzyme M 7-mercaptoheptanoylthreonine-phosphate heterodisulfide <=> Coenzyme B + Coenzyme M. Coenzyme M 7-mercaptoheptanoylthreonine-phosphate heterodisulfide + Dihydromethanophenazine <=> Coenzyme B + Coenzyme M + Methanophenazine (R04540, EC 1.8.98.1). Catalysed by heterodisulfide reductase subunit D: H9L23_03405.
  Anthraniloyl-CoA <=> 2-Methylquinolin-4-ol. Anthraniloyl-CoA + 2 Malonyl-CoA <=> 2-Methylquinolin-4-ol + 3 CO2 + 3 CoA (R12049, EC 2.3.1.-). Catalysed by acyl carrier protein: H9L23_14855, H9L23_17855, H9L23_19925.
  Indoleglycerol phosphate <=> Indole. Indoleglycerol phosphate <=> Indole + D-Glyceraldehyde 3-phosphate (R02340, EC 4.2.1.20). Catalysed by tryptophan synthase alpha chain: H9L23_05955; tryptophan synthase beta chain: trpB.
  Acetate <=> Acetyl-CoA. ATP + Acetate + CoA <=> AMP + Diphosphate + Acetyl-CoA (R00235, EC 6.2.1.1). Catalysed by acetyl-CoA synthetase: acs (H9L23_17640).
  L-Gulonate <=> L-Gulono-1,4-lactone. L-Gulono-1,4-lactone + H2O <=> L-Gulonate (R02933, EC 3.1.1.17). Catalysed by gluconolactonase: H9L23_13865.
  5,10-Methylenetetrahydrofolate <=> 5-Methyltetrahydrofolate. 5-Methyltetrahydrofolate + NAD+ <=> 5,10-Methylenetetrahydrofolate + NADH + H+ (R07168, EC 1.5.1.54). Catalysed by methylenetetrahydrofolate reductase (NADH): metF (H9L23_24505).
  2-Oxo-3-hydroxy-4-phosphobutanoate <=> O-Phospho-4-hydroxy-L-threonine. O-Phospho-4-hydroxy-L-threonine + 2-Oxoglutarate <=> 2-Oxo-3-hydroxy-4-phosphobutanoate + L-Glutamate (R05085, EC 2.6.1.52). Catalysed by phosphoserine aminotransferase: serC.
  3-Amino-2-oxopropyl phosphate <=> Pyridoxine phosphate. 3-Amino-2-oxopropyl phosphate + 1-Deoxy-D-xylulose 5-phosphate <=> Pyridoxine phosphate + Orthophosphate + 2 H2O (R05838, EC 2.6.99.2). Catalysed by pyridoxine 5-phosphate synthase: H9L23_26125.
  Pyridoxine phosphate <=> Pyridoxal phosphate. Pyridoxine phosphate + Oxygen <=> Hydrogen peroxide + Pyridoxal phosphate (R00278, EC 1.4.3.5). Catalysed by pyridoxamine 5'-phosphate oxidase: pdxH (H9L23_11370).
  D-Glyceraldehyde 3-phosphate <=> 3-Phospho-D-glycerate. D-Glyceraldehyde 3-phosphate + NADP+ + H2O <=> 3-Phospho-D-glycerate + NADPH + H+ (R01058, EC 1.2.1.9). Catalysed by glyceraldehyde-3-phosphate dehydrogenase (NADP+): H9L23_21205.
  Thiamin monophosphate <=> Thiamine. Thiamin monophosphate + H2O <=> Thiamine + Orthophosphate (R02135, EC 3.1.3.1, 3.1.3.100). Catalysed by alkaline phosphatase: H9L23_03495, H9L23_11815; ribosome biogenesis GTPase / thiamine phosphate phosphatase: rsgA (H9L23_24880).
  2-trans,6-trans-Farnesal <=> Farnesoic acid. 2-trans,6-trans-Farnesal + NAD+ + H2O <=> Farnesoic acid + NADH + H+ (R08146, EC 1.2.1.3). Catalysed by aldehyde dehydrogenase (NAD+): H9L23_22335.
  1-alpha-D-[(1->4)-alpha-D-Glucosyl](n-1)-alpha-D-glucopyranoside <=> alpha,alpha-Trehalose. 1-alpha-D-[(1->4)-alpha-D-Glucosyl](n-1)-alpha-D-glucopyranoside + H2O <=> alpha,alpha-Trehalose + Maltodextrin (R11256, EC 3.2.1.141). Catalysed by maltooligosyltrehalose trehalohydrolase: treZ (H9L23_08460).
  L-Threonine <=> 2-Oxobutanoate. L-Threonine <=> 2-Oxobutanoate + Ammonia (R00996, EC 4.3.1.19). Catalysed by threonine dehydratase: ilvA (H9L23_17150).
  (Gal)1 (GlcNAc)2 (S)1 <=> (Gal)1 (GlcNAc)1 (S)1. G13074 + H2O <=> G01391 + N-Acetyl-D-glucosamine (R07809, EC 3.2.1.52). Catalysed by hexosaminidase: H9L23_02835, H9L23_06555, H9L23_12875, H9L23_15720, H9L23_25800.
  (Gal)1 (GlcNAc)2 (S)2 <=> (Gal)1 (GlcNAc)1 (S)1. G13073 + H2O <=> G01391 + N-Acetyl-D-glucosamine 6-sulfate (R07810, EC 3.2.1.52). Catalysed by hexosaminidase: H9L23_02835, H9L23_06555, H9L23_12875, H9L23_15720, H9L23_25800.
  7,8-Dihydroneopterin 3'-triphosphate <=> 6-Pyruvoyltetrahydropterin. 7,8-Dihydroneopterin 3'-triphosphate <=> 6-Pyruvoyltetrahydropterin + Triphosphate (R04286, EC 4.2.3.12). Catalysed by 6-pyruvoyltetrahydropterin/6-carboxytetrahydropterin synthase: H9L23_22880.
  Ammonia <=> L-Glutamine. ATP + L-Glutamate + Ammonia <=> ADP + Orthophosphate + L-Glutamine (R00253, EC 6.3.1.2). Catalysed by glutamine synthetase: H9L23_06145, H9L23_25825.
  N-Acetylornithine <=> L-Ornithine. N-Acetylornithine + H2O <=> Acetate + L-Ornithine (R00669, EC 3.5.1.16). Catalysed by acetylornithine deacetylase: H9L23_00225, H9L23_19725.
  D-glycero-beta-D-manno-Heptose 1,7-bisphosphate <=> D-glycero-beta-D-manno-Heptose 1-phosphate. D-glycero-beta-D-manno-Heptose 1,7-bisphosphate + H2O <=> D-glycero-beta-D-manno-Heptose 1-phosphate + Orthophosphate (R05647, EC 3.1.3.82). Catalysed by D-glycero-D-manno-heptose 1,7-bisphosphate phosphatase: H9L23_10500.
  L-Ribulose 5-phosphate <=> D-Xylulose 5-phosphate (R05850, EC 5.1.3.4). Catalysed by L-ribulose-5-phosphate 4-epimerase: H9L23_10375.
  4'-Dephosphorylated 1-PEtN-KDO-lipid A <=> H. pylori KDO-lipid A. 4'-Dephosphorylated 1-PEtN-KDO-lipid A + H2O <=> H. pylori KDO-lipid A + (R)-3-(Tetradecanoyloxy)hexadecanoic acid (R12204, EC 3.1.1.-). Catalysed by lipid A 3-O-deacylase: H9L23_00100, H9L23_15665.
  L-Serine <=> Pyruvate. L-Serine <=> Pyruvate + Ammonia (R00220, EC 4.3.1.17, 4.3.1.19). Catalysed by L-serine dehydratase: H9L23_22760; threonine dehydratase: ilvA.
  3-Aminopropanal <=> beta-Alanine. 3-Aminopropanal + NAD+ + H2O <=> beta-Alanine + NADH + H+ (R00904, EC 1.2.1.3). Catalysed by aldehyde dehydrogenase (NAD+): H9L23_22335.
  8-Amino-7-(carboxyamino)nonanoate <=> Dethiobiotin. 8-Amino-7-(carboxyamino)nonanoate + ATP <=> Dethiobiotin + ADP + Orthophosphate (R12934, EC 6.3.3.3). Catalysed by dethiobiotin synthetase: bioD.
  L-Glutamate + L-Cysteine <=> gamma-L-Glutamyl-L-cysteine. ATP + L-Glutamate + L-Cysteine <=> ADP + Orthophosphate + gamma-L-Glutamyl-L-cysteine (R00894, EC 6.3.2.2). Catalysed by glutamate---cysteine ligase / carboxylate-amine ligase: H9L23_24735.
  L-Histidine <=> Hercynine. L-Histidine + 3 S-Adenosyl-L-methionine + H+ <=> Hercynine + 3 S-Adenosyl-L-homocysteine (R01169, EC 2.1.1.44). Catalysed by L-histidine Nalpha-methyltransferase: H9L23_11640.
